AGORA2 Mycobacterium avium subsp paratuberculosis S5: Ubiquinone and other terpenoid-quinone biosynthesis
Organism: Mycobacterium avium subsp paratuberculosis S5
19 reactions and 14 genes.
Reactions are grouped by the subsystem they have in other AGORA2 strains.

1. S-adenosylmethione:2-demthylmenaquinole methyltransferase (menaquinone 8), EC 2.1.1.163
   2-Demethylmenaquinol 8 + S-Adenosyl-L-methionine → S-Adenosyl-L-homocysteine + H+ + Menaquinol 8  (cytoplasm)
   MetaNetX MNXR710

2. S-adenosylmethione:2-demthylmenaquinone methyltransferase (menaquinone 8)
   2-Demethylmenaquinone 8 + S-Adenosyl-L-methionine ⇌ S-Adenosyl-L-homocysteine + H+ + Menaquinone 8  (cytoplasm)
   Genes: 1247747.5.4532.peg or 1247747.5.4694.peg
   MetaNetX MNXR68360

3. Chorismate pyruvate lyase, EC 4.1.3.40
   chorismate → 4-hydroxybenzoate + Pyruvate  (cytoplasm)
   MetaNetX MNXR1161

4. Hydroxybenzoate octaprenyltransferase, EC 2.5.1.39
   4-hydroxybenzoate + all-trans-Octaprenyl diphosphate → 3-Octaprenyl-4-hydroxybenzoate + Diphosphate  (cytoplasm)
   MetaNetX MNXR55621

5. Octaprenyl-hydroxybenzoate decarboxylase, EC 4.1.1.-
   3-Octaprenyl-4-hydroxybenzoate + H+ → 2-Octaprenylphenol + CO2  (cytoplasm)
   Genes: 1247747.5.2086_6.peg
   MetaNetX MNXR3978

6. 2-Octaprenylphenol hydroxylase (anaerobic)
   2-Octaprenylphenol + 2 ATP + 3 H2O + NAD+ → 2-Octaprenyl-6-hydroxyphenol + 2 ADP + 3 H+ + NADH + 2 phosphate  (cytoplasm)
   MetaNetX MNXR3981

7. 2-octaprenyl-6-hydroxyphenol methylase, EC 2.1.1.222, 2.1.1.64
   2-Octaprenyl-6-hydroxyphenol + S-Adenosyl-L-methionine → 2-Octaprenyl-6-methoxyphenol + S-Adenosyl-L-homocysteine + H+  (cytoplasm)
   MetaNetX MNXR3953

8. 2-octaprenyl-6-methoxyphenol hydroxylase (anaerobic), EC 1.14.13.-
   2-Octaprenyl-6-methoxyphenol + 2 ATP + 3 H2O + NAD+ → 2-Octaprenyl-6-methoxy-1,4-benzoquinol + 2 ADP + 3 H+ + NADH + 2 phosphate  (cytoplasm)

9. 2-Octaprenyl-6-methoxy-benzoquinol methylase, EC 2.1.1.201
   2-Octaprenyl-6-methoxy-1,4-benzoquinol + S-Adenosyl-L-methionine → 2-Octaprenyl-3-methyl-6-methoxy- 1,4-benzoquinol + S-Adenosyl-L-homocysteine + H+  (cytoplasm)
   MetaNetX MNXR69584

10. 2-Octaprenyl-3-methyl-6-methoxy-1,4-benzoquinol hydroxylase (anaerobic), EC 1.14.13.-
   2-Octaprenyl-3-methyl-6-methoxy- 1,4-benzoquinol + 2 ATP + 3 H2O + NAD+ → 2-Octaprenyl-3-methyl-5-hydroxy-6-methoxy-1,4-benzoquinol + 2 ADP + 3 H+ + NADH + 2 phosphate  (cytoplasm)
   MetaNetX MNXR69587

11. 3-Dimethylubiquinonol 3-methyltransferase, EC 2.1.1.64
   2-Octaprenyl-3-methyl-5-hydroxy-6-methoxy-1,4-benzoquinol + S-Adenosyl-L-methionine → S-Adenosyl-L-homocysteine + H+ + Ubiquinol-8  (cytoplasm)
   MetaNetX MNXR1632

12. isochorismate synthase, EC 5.4.99.6
   chorismate ⇌ Isochorismate  (cytoplasm)
   Genes: 1247747.5.3745.peg
   MetaNetX MNXR3070

13. 2-succinyl-5-enolpyruvyl-6-hydroxy-3-cyclohexene-1-carboxylic-acid synthase, EC 2.2.1.9
   2-Oxoglutarate + H+ + Isochorismate → 2-Succinyl-5-enolpyruvyl-6-hydroxy-3-cyclohexene-1-carboxylate + CO2  (cytoplasm)
   Genes: 1247747.5.4529.peg
   MetaNetX MNXR57284

14. 2-succinyl-6-hydroxy-2,4-cyclohexadiene-1-carboxylate synthase, EC 4.2.99.20
   2-Succinyl-5-enolpyruvyl-6-hydroxy-3-cyclohexene-1-carboxylate → 2-Succinyl-6-hydroxy-2,4-cyclohexadiene-1-carboxylate + Pyruvate  (cytoplasm)
   Genes: 1247747.5.4528.peg
   MetaNetX MNXR57288

15. O-succinylbenzoate-CoA synthase, EC 4.2.1.-
   2-Succinyl-6-hydroxy-2,4-cyclohexadiene-1-carboxylate → H2O + o-Succinylbenzoate  (cytoplasm)
   Genes: 1247747.5.4527.peg
   MetaNetX MNXR4945

16. o-succinylbenzoate-CoA ligase, EC 6.2.1.26
   ATP + CoA + o-Succinylbenzoate → AMP + Diphosphate + O-Succinylbenzoyl-CoA  (cytoplasm)
   Genes: 1247747.5.4515.peg
   MetaNetX MNXR4944

17. 1,4-dihydroxy-2-naphthoyl-CoA synthase
   H+ + O-Succinylbenzoyl-CoA → 1,4-Dihydroxy-2-naphthoyl-CoA + H2O  (cytoplasm)
   Genes: D522_RS21155 or WP_023867344.1 or D522_RS16915

18. naphthoate synthase, EC 4.1.3.36
   O-Succinylbenzoyl-CoA → CoA + 1,4-Dihydroxy-2-naphthoate  (cytoplasm)
   Genes: 1247747.5.3111.peg or 1247747.5.4521.peg
   MetaNetX MNXR3857

19. 1,4-dihydroxy-2-naphthoate octaprenyltransferase
   1,4-Dihydroxy-2-naphthoate + all-trans-Octaprenyl diphosphate → 2-Demethylmenaquinone 8 + CO2 + H+ + Diphosphate  (cytoplasm)
   Genes: 1247747.5.4507.peg

Genes: 1247747.5.4532.peg, 1247747.5.4694.peg, 1247747.5.4507.peg, D522_RS21155, WP_023867344.1, D522_RS16915, 1247747.5.3745.peg, 1247747.5.3111.peg, 1247747.5.4521.peg, 1247747.5.2086_6.peg, 1247747.5.4529.peg, 1247747.5.4528.peg, 1247747.5.4515.peg, 1247747.5.4527.peg